One subsystem of Synechococcus elongatus PCC 7942_GCF_000012525.1.seed (wupeng1998/PEAR), a genome-scale metabolic model of Synechococcus elongatus PCC 7942 = FACHB-805: 32 reactions and 10 genes.
The model file names no subsystems; reactions are grouped by the subsystem or pathway that their identifiers have in BiGG, VMH, KEGG or MetaCyc, so a group may be only a fragment of its pathway.

- (R)-3-Hydroxyoctanoyl-[acyl-carrier protein] <-> H2O + (2E)-Octenoyl-[acp] in the cytosol. (3R)-3-Hydroxybutanoyl-[acyl-carrier-protein] hydro-lyase (EC 2.3.1.85, 2.3.1.86, 4.2.1.58), encoded by WP_011377793.1.
- NADH + H+ + (2E)-Octenoyl-[acp] -> NAD + Octanoyl-ACP in the cytosol. Octanoyl-[acyl-carrier protein]:malonyl-CoA C-acyltransferase(decarboxylating, oxoacyl- and enoyl-reducing) (EC 1.3.1.9, 2.3.1.86), encoded by WP_272948005.1.
- Octanoyl-ACP + Malonyl-acyl-carrierprotein- -> CO2 + 3-oxodecanoyl-acp + ACP in the cytosol. Octanoyl-[acyl-carrier protein]:malonyl-[acyl-carrier-protein] C-acyltransferase (decarboxylating) (EC 2.3.1.179, 2.3.1.180, 2.3.1.41), encoded by WP_011243296.1.
- NADP + (R)-3-Hydroxydecanoyl-[acyl-carrier protein] <-> NADPH + H+ + 3-oxodecanoyl-acp in the cytosol. (3R)-3-Hydroxydecanoyl-[acyl-carrier-protein]:NADP+ oxidoreductase (EC 1.1.1.100, 2.3.1.85, 2.3.1.86), encoded by WP_011243157.1.
- CoA + H+ + hexadecanoyl-acp <-> Palmitoyl-CoA + ACP in the cytosol. [Acyl-carrier-protein] acetyltransferase, encoded by WP_011242414.1.
- H+ + Malonyl-CoA + ACP <-> CoA + Malonyl-acyl-carrierprotein- in the cytosol. Malonyl-CoA:[acyl-carrier-protein] S-malonyltransferase (EC 2.3.1.39, 2.3.1.85, 2.3.1.86), encoded by WP_011242414.1 or WP_011243297.1.
- Butyryl-ACP + Malonyl-acyl-carrierprotein- -> CO2 + 3-Oxohexanoyl-[acp] + ACP in the cytosol. butyryl-[acyl-carrier protein]:malonyl-[acyl-carrier-protein] C-acyltransferase (decarboxylating) (EC 2.3.1.179, 2.3.1.180, 2.3.1.41), encoded by WP_011243296.1.
- NADP + D-3-Hydroxyhexanoyl-[acp] <-> NADPH + 3-Oxohexanoyl-[acp] in the cytosol. (3R)-3-Hydroxyhexanoyl-[acyl-carrier-protein]:NADP+ oxidoreductase (EC 1.1.1.100, 2.3.1.85, 2.3.1.86), encoded by WP_011243157.1.
- Acetyl-CoA + ACP <-> CoA + Acetyl-ACP in the cytosol. acetyl-CoA:[acyl-carrier-protein] S-acetyltransferase (EC 2.3.1.179, 2.3.1.180, 2.3.1.38), encoded by WP_011243297.1.
- Malonyl-acyl-carrierprotein- + Acetyl-ACP -> CO2 + Acetoacetyl-ACP + ACP in the cytosol. Acyl-[acyl-carrier-protein]:malonyl-[acyl-carrier-protein] C-acyltransferase (decarboxylating) (EC 2.3.1.179, 2.3.1.180, 2.3.1.41), encoded by WP_011243296.1.
- NADP + (R)-3-Hydroxybutanoyl-[acyl-carrier protein] <-> NADPH + Acetoacetyl-ACP in the cytosol. (3R)-3-Hydroxybutanoyl-[acyl-carrier protein]:NADP+ oxidoreductase (EC 1.1.1.100, 2.3.1.85, 2.3.1.86), encoded by WP_011243157.1.
- H+ + Hexanoyl-ACP + Malonyl-acyl-carrierprotein- -> CO2 + 3-oxooctanoyl-acp + ACP in the cytosol. hexanoyl-[acyl-carrier protein]:malonyl-[acyl-carrier-protein] C-acyltransferase (decarboxylating) (EC 2.3.1.179, 2.3.1.180, 2.3.1.41), encoded by WP_011243296.1.
- NADP + (R)-3-Hydroxyoctanoyl-[acyl-carrier protein] <-> NADPH + H+ + 3-oxooctanoyl-acp in the cytosol. (3R)-3-Hydroxyoctanoyl-[acyl-carrier-protein]:NADP+ oxidoreductase (EC 1.1.1.100, 2.3.1.85, 2.3.1.86), encoded by WP_011243157.1.
- Acetyl-CoA + Malonyl-acyl-carrierprotein- -> CoA + CO2 + Acetoacetyl-ACP in the cytosol. FabH (EC 2.3.1.180), encoded by WP_011242415.1.
- Decanoyl-ACP + Malonyl-acyl-carrierprotein- -> CO2 + 3-oxododecanoyl-acp + ACP in the cytosol. Decanoyl-[acyl-carrier protein]:malonyl-[acyl-carrier-protein] C-acyltransferase (decarboxylating) (EC 2.3.1.179, 2.3.1.180, 2.3.1.41), encoded by WP_011243296.1.
- NADP + D-3-Hydroxydodecanoyl-[acp] <-> NADPH + 3-oxododecanoyl-acp in the cytosol. (3R)-3-Hydroxydodecanoyl-[acyl-carrier-protein]:NADP+ oxidoreductase (EC 1.1.1.100, 2.3.1.85, 2.3.1.86), encoded by WP_011243157.1.
- Dodecanoyl-ACP + Malonyl-acyl-carrierprotein- -> CO2 + 3-oxotetradecanoyl-acp + ACP in the cytosol. dodecanoyl-[acyl-carrier-protein]:malonyl-[acyl-carrier-protein] C-acyltransferase (decarboxylating) (EC 2.3.1.179, 2.3.1.180, 2.3.1.41), encoded by WP_011243296.1.
- NADP + HMA <-> NADPH + 3-oxotetradecanoyl-acp in the cytosol. (3R)-3-Hydroxytetradecanoyl-[acyl-carrier-protein]:NADP+ oxidoreductase (EC 1.1.1.100, 2.3.1.85, 2.3.1.86), encoded by WP_011243157.1.
- Myristoyl-ACP + Malonyl-acyl-carrierprotein- -> CO2 + 3-oxohexadecanoyl-acp + ACP in the cytosol. Tetradecanoyl-[acyl-carrier protein]:malonyl-[acyl-carrier-protein] C-acyltransferase (decarboxylating) (EC 2.3.1.179, 2.3.1.180, 2.3.1.41), encoded by WP_011243296.1.
- NADP + R-3-hydroxypalmitoyl-acyl-carrierprotein- <-> NADPH + 3-oxohexadecanoyl-acp in the cytosol. (3R)-3-Hydroxypalmitoyl-[acyl-carrier-protein]:NADP+ oxidoreductase (EC 1.1.1.100, 2.3.1.85, 2.3.1.86), encoded by WP_011243157.1.
- (R)-3-Hydroxybutanoyl-[acyl-carrier protein] <-> H2O + But-2-enoyl-[acyl-carrier protein] in the cytosol. (3R)-3-Hydroxybutanoyl-[acyl-carrier-protein] hydro-lyase (EC 4.2.1.58), encoded by WP_011377793.1.
- NADH + 2 H+ + But-2-enoyl-[acyl-carrier protein] -> NAD + Butyryl-ACP in the cytosol. Butyryl-[acyl-carrier protein]:malonyl-CoA C-acyltransferase(decarboxylating, oxoacyl- and enoyl-reducing) (EC 1.3.1.9, 2.3.1.86), encoded by WP_272948005.1.
- NADH + 2 H+ + (2E)-Decenoyl-[acp] -> NAD + Decanoyl-ACP in the cytosol. Decanoyl-[acyl-carrier protein]:malonyl-CoA C-acyltransferase(decarboxylating, oxoacyl- and enoyl-reducing) (EC 1.3.1.9, 2.3.1.86), encoded by WP_272948005.1.
- D-3-Hydroxyhexanoyl-[acp] <-> H2O + (2E)-Hexenoyl-[acp] in the cytosol. (3R)-3-Hydroxybutanoyl-[acyl-carrier-protein] hydro-lyase (EC 2.3.1.85, 2.3.1.86, 4.2.1.58), encoded by WP_011377793.1.
- NADH + H+ + (2E)-Hexenoyl-[acp] -> NAD + Hexanoyl-ACP in the cytosol. Hexanoyl-[acyl-carrier protein]:malonyl-CoA C-acyltransferase(decarboxylating, oxoacyl- and enoyl-reducing) (EC 1.3.1.9, 2.3.1.86), encoded by WP_272948005.1.
- ATP + CoA + Palmitate -> PPi + AMP + H+ + Palmitoyl-CoA in the cytosol. Palmitate:CoA ligase (AMP-forming) (EC 6.2.1.3), encoded by WP_011377787.1.
- D-3-Hydroxydodecanoyl-[acp] <-> H2O + (2E)-Dodecenoyl-[acp] in the cytosol. (3R)-3-Hydroxybutanoyl-[acyl-carrier-protein] hydro-lyase (EC 2.3.1.85, 2.3.1.86, 4.2.1.58), encoded by WP_011377793.1.
- NADH + 2 H+ + (2E)-Dodecenoyl-[acp] -> NAD + Dodecanoyl-ACP in the cytosol. Dodecanoyl-[acyl-carrier protein]:malonyl-CoA C-acyltransferase(decarboxylating, oxoacyl- and enoyl-reducing) (EC 1.3.1.9, 2.3.1.86), encoded by WP_272948005.1.
- ATP + Acetyl-CoA + H2CO3 -> ADP + Phosphate + H+ + Malonyl-CoA in the cytosol. Acetyl-CoA:carbon-dioxide ligase (ADP-forming) (EC 6.4.1.2), encoded by WP_011244449.1 or WP_011242365.1.
- NADH + 2 H+ + (2E)-Tetradecenoyl-[acp] -> NAD + Myristoyl-ACP in the cytosol. Tetradecanoyl-[acyl-carrier protein]:malonyl-CoA C-acyltransferase(decarboxylating, oxoacyl- and enoyl-reducing) (EC 1.3.1.9, 2.3.1.86), encoded by WP_272948005.1.
- R-3-hydroxypalmitoyl-acyl-carrierprotein- <-> H2O + (2E)-Hexadecenoyl-[acp] in the cytosol. (3R)-3-Hydroxypalmitoyl-[acyl-carrier-protein] hydro-lyase (EC 2.3.1.85, 2.3.1.86, 4.2.1.61), encoded by WP_011377793.1.
- NADH + H+ + (2E)-Hexadecenoyl-[acp] -> NAD + hexadecanoyl-acp in the cytosol. Hexadecanoyl-[acyl-carrier protein]:malonyl-CoA C-acyltransferase(decarboxylating, oxoacyl- and enoyl-reducing) (EC 1.3.1.9, 2.3.1.86), encoded by WP_272948005.1.

Subsystem: Fatty acid biosynthesis